Nostoc-punctiforme (paromita98/RECONSTRUCTION-OF-GENOME-SCALE-METABOLIC-MODEL): ammonia assimilation cycle III
Organism: Nostoc punctiforme
5 reactions and 3 genes.

1. D-Glutamine amidohydrolase, EC 3.5.1.38, 3.5.1.2
   H2O + D-Glutamine → NH3 + D-Glutamate  (cytosol)
   Genes: NC_010628_1_6184175_6184801 and NC_010628_1_8141686_8142351

2. glutamine synthetase, putative, EC 6.3.1.2
   NH3 + ATP + Undecaprenyl-diphospho-N-acetylmuramoyl-(N-acetylglucosamine)-L-alanyl-D-glutamyl-L-lysyl-D-alanyl-D-alanine → Phosphate + H+ + ADP + Undecaprenyl-diphospho-N-acetylmuramoyl-(N-acetylglucosamine)-L-alanyl-D-glutaminyl-L-lysyl-D-alanyl-D-alanine  (cytosol)
   Genes: NC_010628_1_6665252_6663843

3. glutamine synthetase, putative, EC 6.3.1.2
   NH3 + ATP + Undecaprenyl-diphospho-N-acetylmuramoyl--N-acetylglucosamine-L-ala-D-glu-meso-2-6-diaminopimeloyl-D-ala-D-ala → Phosphate + H+ + ADP + Undecaprenyl-diphospho-N-acetylmuramoyl-(N-acetylglucosamine)-L-alanyl-D-glutaminyl-meso-2,6-diaminopimeloyl-D-alanyl-D-alanine  (cytosol)
   Genes: NC_010628_1_6665252_6663843

4. L-Glutamate:ammonia ligase (ADP-forming), EC 6.3.1.2
   NH3 + ATP + L-Glutamate → Phosphate + H+ + ADP + L-Glutamine  (cytosol)
   Genes: NC_010628_1_6665252_6663843

5. L-Glutamine amidohydrolase, EC 3.5.1.38, 3.5.1.2
   H2O + L-Glutamine → NH3 + L-Glutamate  (cytosol)
   Genes: NC_010628_1_6184175_6184801 and NC_010628_1_8141686_8142351